E. coli iJR904 (bioasp/meneco-pp): Reactions with no subsystem
Organism: an organism or community that the file does not name
7 reactions.

1. DsbC:glutathione thiotransferase
   Protein disulfide isomerase II (oxidized) + 2 Reduced glutathione -> Oxidized glutathione + Protein disulfide isomerase II (reduced)  (periplasm)

2. DsbD reductase
   Fused thiol:disulfide interchange protein (oxidized) + Reduced thioredoxin -> Fused thiol:disulfide interchange protein (reduced) + Oxidized thioredoxin  (cytosol)

3. DsbG:glutathione thiotransferase
   Periplasmic disulfide isomerase/thiol-disulphide oxidase (oxidized) + 2 Reduced glutathione -> Oxidized glutathione + Periplasmic disulfide isomerase/thiol-disulphide oxidase (reduced)  (periplasm)

4. Glutaredoxin reductase, EC 1.8.4.2
   Glutaredoxin (oxidized) + 2 Reduced glutathione -> Glutaredoxin (reduced) + Oxidized glutathione  (cytosol)

5. L-LACD2
   lac-L + Ubiquinone-8 -> Pyruvate + Ubiquinol-8  (cytosol)

6. L-LACD3
   lac-L + Menaquinone 8 -> Pyruvate + Menaquinol 8  (cytosol)

7. Superoxide dismutase, EC 1.15.1.1
   2 H+ + 2 Superoxide anion -> Hydrogen peroxide + O2  (periplasm)